Phosphatidylcholine Biosynthesis PC(18:0/20:0) (SMP0063836, PW064844)

Organism: Arabidopsis thaliana
Category: Metabolite Pathway / Metabolic

Summary
Phosphatidylcholines (PC) are a class of phospholipids that incorporate a phosphocholine headgroup into a diacylglycerol backbone. They are the most abundant phospholipid in eukaryotic cell membranes and has both structural and signalling roles. In eukaryotes, there exist two phosphatidylcholine biosynthesis pathways: the Kennedy pathway and the methylation pathway. The Kennedy pathway begins with the direct phosphorylation of free choline into phosphocholine followed by conversion into CDP-choline and subsequently phosphatidylcholine. It is the major synthesis route in animals. The methylation pathway involves the 3 successive methylations of phosphoethanolamine to form phosphocholine which is then funnelled into the Kennedy pathway to make phosphatidylcholine. In plants, phosphatidylcholine biosynthesis is implemented using a mix between the two pathways. An alternative of the methylation pathway uses phosphatidylethanolamine as a starting compound, but no enzyme has been found in Arabidopsis to catalyze the first methylation to form phosphatidyl-N-methylethanolamine. Many enzymes involved in this pathway are localized to the cell membrane but are not drawn as such for clarity. Instead, they are indicated with a dark green colour and appear to be free floating in the cytosol. The first reaction of the Kennedy pathway involves the membrane-localized enzyme choline/ethanolamine kinase catalyzing the conversion of choline into phosphocholine. Second, choline-phosphate cytidylyltransferase catalyzes the conversion of phosphocholine to CDP-choline. Last, choline/ethanolaminephosphotransferase, localized to the cell membrane, catalyzes phosphatidylcholine biosynthesis from CDP-choline. It requires either magnesium or manganese ions as cofactors. Note that phosphatidylcholine can be converted to either phosphocholine by a non-specific phospholipase or converted to choline by phospholipase D. Phosphocholine can also be converted to choline via phosphoethanolamine/phosphocholine phosphatase. The methylation pathway begins with serine decarboxylase catalyzing the biosynthesis of ethanolamine from serine. It requires pyridoxal 5'-phosphate as a cofactor. Next, choline/ethanolamine kinase, localized to the cell membrane, catalyzes the conversion of ethanolamine to phosphoethanolamine. Phosphoethanolamine N-methyltransferase (PEAMT), located in the cytosol, then catalyzes three sequential N-methylation steps to convert phosphoethanolamine to phosphocholine. PEAMT uses S-adenosyl-L-methionine as a methyl donor. Phosphocholine then enters the Kennedy pathway. Alternatively, in a subpathway parallel to the Kennedy pathway, phosphoethanolamine can be converted into phosphatidylethanolamine. Phosphatidylethanolamine is also synthesized from phosphatidylserine in the endoplasmic reticulum by phosphatidylserine decarboxylase. Note that phosphatidylethanolamine can be converted to either phosphoethanolamine by a non-specific phospholipase or converted to ethanolamine by phospholipase D. The two methylated intermediates N-methylethanolamine phosphate and N-dimethylethanolamine phosphate can also undergo reactions parallel to the Kennedy pathway to form the methylated intermediates of phosphatidylethanolamine (otherwise catalyzed by phosphatidyl-N-methylethanolamine N-methyltransferase, localized to the endoplasmic reticulum membrane, to form phosphatidylcholine).

Steps
1. Hydrogen Ion + L-Serine => Ethanolamine + Carbon dioxide; enzyme: serine decarboxylase (EMB1075); EC 4.1.1.-
2. Ethanolamine + Adenosine triphosphate => Adenosine diphosphate + Hydrogen Ion + O-Phosphoethanolamine; enzyme: choline/ethanolamine kinase (CK1); EC 2.7.1.82
3. O-Phosphoethanolamine + S-Adenosylmethionine => S-Adenosylhomocysteine + Hydrogen Ion + N-methylethanolamine phosphate; enzyme: phosphoethanolamine N-methyltransferase 1 (XPL1); EC 2.1.1.103
4. N-methylethanolamine phosphate + S-Adenosylmethionine => S-Adenosylhomocysteine + Hydrogen Ion + N-dimethylethanolamine phosphate; enzyme: phosphoethanolamine N-methyltransferase 1 (XPL1); EC 2.1.1.103
5. N-dimethylethanolamine phosphate + S-Adenosylmethionine => S-Adenosylhomocysteine + Hydrogen Ion + Phosphorylcholine; enzyme: phosphoethanolamine N-methyltransferase 1 (XPL1)
6. Water + Phosphorylcholine => Choline + Pyrophosphate; enzyme: phosphoethanolamine/phosphocholine phosphatase (PEPC1); EC 3.1.3.75
7. Choline + Adenosine triphosphate => Adenosine diphosphate + Phosphorylcholine; enzyme: choline/ethanolamine kinase (CK1)
8. Cytidine triphosphate + Phosphorylcholine => CDP-Choline + Pyrophosphate; enzyme: choline-phosphate cytidylyltransferase 1 (CCT1); EC 2.7.7.15
9. Cytidine triphosphate + Hydrogen Ion + N-dimethylethanolamine phosphate => CDP-N-dimethylethanolamine + Pyrophosphate; enzyme: choline-phosphate cytidylyltransferase 1 (CCT1); EC 2.7.7.-
10. Cytidine triphosphate + Hydrogen Ion + N-methylethanolamine phosphate => CDP-N-methylethanolamine + Pyrophosphate; enzyme: choline-phosphate cytidylyltransferase 1 (CCT1); EC 2.7.7.57
11. Cytidine triphosphate + O-Phosphoethanolamine => CDP-Ethanolamine + Pyrophosphate; enzyme: ethanolamine-phosphate cytidylyltransferase (PECT1); EC 2.7.7.14
12. PS(18:0/20:0) => PE(18:0/20:0) + Carbon dioxide; enzyme: phosphatidylserine decarboxylase proenzyme 3 (PSD3)
13. Transport: PE(18:0/20:0) [Endoplasmic Reticulum] => PE(18:0/20:0) [Cytoplasm]
14. Water + PE(18:0/20:0) => O-Phosphoethanolamine + DG(18:0/20:0/0:0); enzyme: non-specific phospholipase C4 (NPC4)
15. CDP-Ethanolamine + DG(18:0/20:0/0:0) => Cytidine monophosphate + PE(18:0/20:0); enzyme: choline/ethanolaminephosphotransferase 1 (AAPT1)
16. Water + PE(18:0/20:0) => Ethanolamine + PA(18:0/20:0); enzyme: phospholipase D alpha (PLDALPHA1)
17. CDP-N-dimethylethanolamine + DG(18:0/20:0/0:0) => Cytidine monophosphate + PE-NMe2(18:0/20:0) + Hydrogen Ion; enzyme: choline/ethanolaminephosphotransferase 1 (AAPT1); EC 2.7.8.-
18. Transport: PE-NMe2(18:0/20:0) [Cytoplasm] => PE-NMe2(18:0/20:0) [Endoplasmic Reticulum]
19. PE-NMe2(18:0/20:0) + S-Adenosylmethionine => S-Adenosylhomocysteine + PC(18:0/20:0); enzyme: phosphatidyl-N-methylethanolamine N-methyltransferase (PLMT)
20. Transport: PC(18:0/20:0) [Endoplasmic Reticulum] => PC(18:0/20:0) [Cytoplasm]
21. Water + PC(18:0/20:0) => Phosphorylcholine + DG(18:0/20:0/0:0); enzyme: non-specific phospholipase C4 (NPC4)
22. CDP-Choline + DG(18:0/20:0/0:0) => Cytidine monophosphate + Hydrogen Ion + PC(18:0/20:0); enzyme: choline/ethanolaminephosphotransferase 1 (AAPT1); EC 2.7.8.2
23. Water + PC(18:0/20:0) => PA(18:0/20:0) + Hydrogen Ion + Choline; enzyme: phospholipase D alpha (PLDALPHA1)
24. CDP-N-methylethanolamine + DG(18:0/20:0/0:0) => Cytidine monophosphate + Hydrogen Ion + PE-NMe(18:0/20:0); enzyme: choline/ethanolaminephosphotransferase 1 (AAPT1); EC 2.7.8.-
25. Transport: PE-NMe(18:0/20:0) [Cytoplasm] => PE-NMe(18:0/20:0) [Endoplasmic Reticulum]
26. PE-NMe(18:0/20:0) + S-Adenosylmethionine => S-Adenosylhomocysteine + PE-NMe2(18:0/20:0); enzyme: phosphatidyl-N-methylethanolamine N-methyltransferase (PLMT)

Proteins
choline-phosphate cytidylyltransferase 1 (CCT1, Q9ZV56); choline/ethanolamine kinase (CK1, Q9M9H6); serine decarboxylase (EMB1075, Q9MA74); phosphoethanolamine/phosphocholine phosphatase (PEPC1, Q9FZ62); phosphoethanolamine N-methyltransferase 1 (XPL1, Q9FR44); phospholipase D alpha (PLDALPHA1, Q38882); phosphatidyl-N-methylethanolamine N-methyltransferase (PLMT, Q9SAH5); phosphatidylserine decarboxylase proenzyme 3 (PSD3, A4GNA8); non-specific phospholipase C4 (NPC4, Q9SRQ7); choline/ethanolaminephosphotransferase 1 (AAPT1, O82567); ethanolamine-phosphate cytidylyltransferase (PECT1, Q9ZVI9)

Metabolites
Adenosine diphosphate; Adenosine triphosphate; CDP-Choline; CDP-Ethanolamine; CDP-N-dimethylethanolamine; CDP-N-methylethanolamine; Carbon dioxide; Choline; Cytidine monophosphate; Cytidine triphosphate; DG(18:0/20:0/0:0); Ethanolamine; Hydrogen Ion; L-Serine; N-dimethylethanolamine phosphate; N-methylethanolamine phosphate; O-Phosphoethanolamine; PA(18:0/20:0); PC(18:0/20:0); PE(18:0/20:0); PE-NMe(18:0/20:0); PE-NMe2(18:0/20:0); PS(18:0/20:0); Phosphorylcholine; Pyrophosphate; S-Adenosylhomocysteine; S-Adenosylmethionine; Water

References
PMID 25966764, PMID 22024570, PMID 22791820, PMID 17189343, PMID 22303259, PMID 15147879, PMID 11461929, PMID 23995083